A KEGG organism pathway
Organism: Bacillus anthracis HYU01 (Prokaryotes > Bacteria > Bacilli > Bacillus)
Genes are placed on KEGG's reference pathway by orthology. The organism may not use every step.

## Reaction sequence 1 (genes listed for only part of it)
1. D-Mannose => D-Mannose 6-phosphate. Reaction R01326. No gene is listed for this step.
2. D-Mannose 6-phosphate <=> D-Mannose 1-phosphate (R01818, EC 5.4.2.8). Catalysed by mannose-1-phosphate guanylyltransferase / phosphomannomutase: HYU01_21915.
3. D-Mannose 1-phosphate => GDP-mannose. GTP + D-Mannose 1-phosphate <=> Diphosphate + GDP-mannose (R00885, EC 2.7.7.13). Catalysed by mannose-1-phosphate guanylyltransferase / phosphomannomutase: HYU01_21915.

## Further reactions
  D-Fructose => D-Fructose 6-phosphate. ATP + D-Fructose <=> ADP + D-Fructose 6-phosphate (R00760, EC 2.7.1.4). Catalysed by fructokinase: HYU01_04130.
  D-Fructose 6-phosphate => D-Fructose 1,6-bisphosphate. ATP + D-Fructose 6-phosphate <=> ADP + D-Fructose 1,6-bisphosphate (R00756, EC 2.7.1.11). Catalysed by 6-phosphofructokinase 1: HYU01_23610.
  D-Fructose 1,6-bisphosphate => D-Fructose 6-phosphate. D-Fructose 1,6-bisphosphate + H2O <=> D-Fructose 6-phosphate + Orthophosphate (R00762, EC 3.1.3.11). Catalysed by fructose-1,6-bisphosphatase II: glpX (HYU01_27240), glpX (HYU01_25415).
  D-Fructose 1,6-bisphosphate <=> D-Glyceraldehyde 3-phosphate. D-Fructose 1,6-bisphosphate <=> Glycerone phosphate + D-Glyceraldehyde 3-phosphate (R01068, EC 4.1.2.13). Catalysed by fructose-bisphosphate aldolase, class II: HYU01_12490, HYU01_27250.
  D-Glyceraldehyde 3-phosphate <=> Glycerone phosphate (R01015, EC 5.3.1.1). Catalysed by triosephosphate isomerase (TIM): tpiA (HYU01_26215).
  D-Fructose 1-phosphate <=> Glycerone phosphate + D-Glyceraldehyde (R02568, EC 4.1.2.13). Catalysed by fructose-bisphosphate aldolase, class II: HYU01_12490, HYU01_27250.
  D-Fructose 1-phosphate => D-Fructose 1,6-bisphosphate. ATP + D-Fructose 1-phosphate <=> ADP + D-Fructose 1,6-bisphosphate (R13203, EC 2.7.1.56). Catalysed by 1-phosphofructokinase: HYU01_18810.
  D-Fructose => D-Fructose 1-phosphate. Protein N(pi)-phospho-L-histidine + D-Fructose <=> Protein histidine + D-Fructose 1-phosphate (R03232, EC 2.7.1.202). Catalysed by fructose PTS system EIIBC or EIIC component: HYU01_18805.
  L-Fuculose 1-phosphate => (S)-Lactaldehyde + Glycerone phosphate. L-Fuculose 1-phosphate <=> Glycerone phosphate + (S)-Lactaldehyde (R02262, EC 4.1.2.17). Catalysed by L-fuculose-phosphate aldolase: HYU01_01870.
  D-Allose 6-phosphate <=> D-Allulose 6-phosphate (R09030, EC 5.3.1.6). Catalysed by ribose 5-phosphate isomerase B: HYU01_27155.
  L-Fucose => L-Fucono-1,5-lactone. L-Fucose + NAD+ <=> L-Fucono-1,5-lactone + NADH + H+ (R08926, EC 1.1.1.122). Catalysed by D-threo-aldose 1-dehydrogenase: HYU01_16970, HYU01_24730.

## Compounds on the reference map, across all species
D-Fructose 6-phosphate; D-Fructose; GDP-mannose; Glycerone phosphate; D-Glyceraldehyde 3-phosphate; D-Mannose; (S)-Lactate; L-Sorbose; alpha-D-Glucose; D-Mannose 6-phosphate; GDP-L-fucose; D-Fructose 1,6-bisphosphate; Mannitol; (S)-Lactaldehyde; Mannan; L-Rhamnose; D-Glyceraldehyde; D-Mannose 1-phosphate; D-Mannitol 1-phosphate; beta-D-Fructose 2,6-bisphosphate; D-Sorbitol; L-Rhamnulose; GDP-D-mannuronate; L-Fucose; D-Fructose 1-phosphate; Sorbitol 6-phosphate; L-Fuculose 1-phosphate; L-Rhamnulose 1-phosphate; GDP-4-dehydro-6-deoxy-D-mannose; Fructan; D-Allose; L-Fuconate; L-Fuculose; (Alginate)n; L-Rhamnonate; L-Rhamnofuranose; 1,4-beta-D-Mannan; Sorbose 1-phosphate; D-Allose 6-phosphate; GDP-6-deoxy-D-talose; L-Fucose 1-phosphate; L-Rhamnono-1,4-lactone; GDP-6-deoxy-D-mannose; beta-D-Fructose 2-phosphate; 2-Dehydro-3-deoxy-L-fuconate; 2-Dehydro-3-deoxy-L-rhamnonate; (beta-D-Mannuronate)n; Oligouronide with 4-deoxy-alpha-L-erythro-hex-4-enopyranuronosyl group; ADP-mannose; 2-(alpha-D-Mannosyl)-3-phosphoglycerate; 2-O-(alpha-D-Mannosyl)-D-glycerate; L-Fucono-1,5-lactone; D-Allulose 6-phosphate; 2,4-Diketo-3-deoxy-L-fuconate; beta-L-Fucopyranose

Name of this pathway: Fructose and mannose metabolism - Bacillus anthracis HYU01
KEGG pathway banh00051
Class: Metabolism > Carbohydrate metabolism

## Related pathways
  Glycolysis / Gluconeogenesis; Galactose metabolism; Ascorbate and aldarate metabolism; Amino sugar and nucleotide sugar metabolism; Pyruvate metabolism
